SRR9220585.asm1 (Gibbons-Lab/2021_microbiome_course_data): Lysine biosynthesis
Organism: an organism or community that the file does not name
7 reactions and 5 genes.
The model file names no subsystems; reactions are grouped by the subsystem or pathway that their identifiers have in BiGG, VMH, KEGG or MetaCyc, so a group may be only a fragment of its pathway.

1. Dihydrodipicolinate reductase (NADH) reversible (DHDPRx_r), EC 1.3.1.26
   2,3-Dihydrodipicolinate + H+ + Nicotinamide adenine dinucleotide - reduced -> Nicotinamide adenine dinucleotide + 2,3,4,5-Tetrahydrodipicolinate  (cytosol)
   Genes: k141_528_200
   MetaNetX MNXR134417

2. L-2,3,4,5-tetrahydrodipicolinate N2-acetyltransferase (THPAT), EC 2.3.1.-, 2.3.1.89
   Acetyl-CoA + H2O + 2,3,4,5-Tetrahydrodipicolinate <-> Coenzyme A + N-Acetyl-L-2-amino-6-oxopimelate  (cytosol)
   Genes: k141_1115_70
   Rhea 13085, 13086; KEGG R04364; MetaNetX MNXR95864

3. E N-acetyl-L,L-diaminopimelate aminotransferase (ADAPAT), EC 2.6.1.-
   L-Glutamate + N-Acetyl-L-2-amino-6-oxopimelate <-> 2-Oxoglutarate + N6-Acetyl-LL-2,6-diaminoheptanedioate  (cytosol)
   Genes: k141_637_196
   Rhea 25315, 25316; KEGG R04467; MetaNetX MNXR95434

4. AACT
   Acetyl-CoA + 2-Oxoglutarate + H2O + 2 H+ <-> Coenzyme A + 2 Hydroxybutane 1 2 4 tricarboxylate C7H7O7  (cytosol)
   Genes: k141_988_2

5. HCITI
   2 Hydroxybutane 1 2 4 tricarboxylate C7H7O7 <-> Homoisocitrate C7H7O7  (cytosol)

6. HICITD
   Homoisocitrate C7H7O7 + Nicotinamide adenine dinucleotide <-> 2 Oxoadipate + CO2 + 3 H+ + Nicotinamide adenine dinucleotide - reduced  (cytosol)
   Genes: k141_988_2

7. N-acetyl-L,L-diaminopimelate deacetylase (DAPDA), EC 3.5.1.47
   H2O + N6-Acetyl-LL-2,6-diaminoheptanedioate <-> LL-2,6-Diaminoheptanedioate + Acetate  (cytosol)
   Genes: k141_91_69
   Rhea 20405, 20406; KEGG R02733; MetaNetX MNXR97140

Genes: k141_988_2, k141_637_196, k141_91_69, k141_528_200, k141_1115_70